AGORA 1.03 Clostridium sp M62/1: Glycine, serine, alanine, and threonine metabolism
Organism: Clostridium sp M62/1
17 reactions and 28 genes.

1. aspartate kinase, irreversible
   L-aspartate(1-) + ATP => 4-Phospho-L-aspartate + ADP  (cytosol)
   Genes: 411486.3.peg.3001 or 411486.3.peg.3232

2. aspartate-semialdehyde dehydrogenase, EC 1.2.1.11
   L-Aspartate 4-semialdehyde + NADP+ + phosphate <=> 4-Phospho-L-aspartate + H+ + NADPH  (cytosol)
   Genes: 411486.3.peg.213

3. glycine-cleavage complex, EC 1.8.1.4
   Dihydrolipolprotein + NAD+ => H+ + Lipoylprotein + NADH  (cytosol)
   Genes: 411486.3.peg.426 and 411486.3.peg.427

4. glycine-cleavage complex, EC 1.4.4.2
   Glycine + H+ + Lipoylprotein => S-Aminomethyldihydrolipoylprotein + CO2  (cytosol)
   Genes: 411486.3.peg.426 and 411486.3.peg.427

5. homoserine dehydrogenase (NADH)
   L-homoserine + NAD+ <=> L-Aspartate 4-semialdehyde + H+ + NADH  (cytosol)
   Genes: 411486.3.peg.3002

6. homoserine dehydrogenase (NADPH), EC 1.1.1.3
   L-homoserine + NADP+ <=> L-Aspartate 4-semialdehyde + H+ + NADPH  (cytosol)
   Genes: 411486.3.peg.3002

7. homoserine kinase, EC 2.7.1.39
   ATP + L-homoserine => ADP + H+ + O-phosphonato-L-homoserine(2-)  (cytosol)
   Genes: 411486.3.peg.2408 or 411486.3.peg.696

8. Threonine Synthase, EC 4.2.3.1
   H2O + O-phosphonato-L-homoserine(2-) => phosphate + L-threonine  (cytosol)
   Genes: 411486.3.peg.3387

9. Threonine aldolase
   L-threonine => acetaldehyde + Glycine  (cytosol)
   Genes: 411486.3.peg.817

10. L-threonine dehydrogenase, EC 1.1.1.103
   NAD+ + L-threonine => L-2-amino-3-oxobutanoic acid + H+ + NADH  (cytosol)

11. L-2-amino-3-oxobutanoate decarboxylation (spontaneous), EC 1.1.1.381
   L-2-amino-3-oxobutanoic acid + H+ => ammonioacetone + CO2  (cytosol)

12. aminopropanol dehydrogenase
   ammonioacetone + H+ + NADH => 1-Aminopropan-2-ol + NAD+  (cytosol)

13. L-Threonine Deaminase, EC 4.3.1.19
   L-threonine => 2-Oxobutanoate + Ammonium  (cytosol)
   Genes: 411486.3.peg.1999

14. 3-Phospho-D-glycerateNAD+ 2-oxidoreductase
   3-Phospho-D-glycerate + NAD+ <=> 3-phosphonatooxypyruvate(3-) + H+ + NADH  (cytosol)
   Genes: 411484.7.peg.1228 or 411484.7.peg.2059 or 411484.7.peg.2502 or 411484.7.peg.560 or 411486.3.peg.1059 or 411486.3.peg.1149 or 411486.3.peg.1150 or 411486.3.peg.1151 or 411486.3.peg.1704 or 411486.3.peg.1712 or 411486.3.peg.2991 or 411486.3.peg.3093 or 411486.3.peg.3451 or 411486.3.peg.921

15. Phosphoserine Transaminase, EC 2.6.1.52
   3-phosphonatooxypyruvate(3-) + L-glutamate(1-) => 2-Oxoglutarate + O-Phospho-L-serine  (cytosol)
   Genes: 411486.3.peg.3156 or 411486.3.peg.922

16. Phosphoserine Phosphatase (L-Serine), EC 3.1.3.3
   H2O + O-Phospho-L-serine => phosphate + L-serine  (cytosol)
   Genes: 411486.3.peg.2408

17. d_Serine deaminase, EC 4.3.1.18
   D-serine => Ammonium + pyruvate  (cytosol)
   Genes: 411486.3.peg.2837